Metabolic pathways - Massilia sp. YMA4 (part 1 of 9)
KEGG pathway masy01100
Organism: Massilia sp. YMA4 (Prokaryotes > Bacteria > Betaproteobacteria > Massilia)
Genes are placed on KEGG's reference pathway by orthology. The organism may not use every step.
Class: Pathway map

Fatty acid biosynthesis, elongation (module M00083, complete in this genome):
1) Acetyl-[acyl-carrier protein] + Malonyl-[acyl-carrier protein] <=> Acetoacetyl-[acp]. Acetyl-[acyl-carrier protein] + Malonyl-[acyl-carrier protein] <=> Acetoacetyl-[acp] + CO2 + Acyl-carrier protein (R04355, EC 2.3.1.179, 2.3.1.41). Catalysed by 3-oxoacyl-[acyl-carrier-protein] synthase I: DPH57_14740; 3-oxoacyl-[acyl-carrier-protein] synthase II: fabF (DPH57_02680).
2) Acetoacetyl-[acp] <=> (3R)-3-Hydroxybutanoyl-[acyl-carrier protein]. (3R)-3-Hydroxybutanoyl-[acyl-carrier protein] + NADP+ <=> Acetoacetyl-[acp] + NADPH + H+ (R04533, EC 1.1.1.100). Catalysed by 3-oxoacyl-[acyl-carrier protein] reductase: fabG (DPH57_02670), DPH57_12465, DPH57_13505, DPH57_14730.
3) (3R)-3-Hydroxybutanoyl-[acyl-carrier protein] <=> But-2-enoyl-[acyl-carrier protein]. (3R)-3-Hydroxybutanoyl-[acyl-carrier protein] <=> But-2-enoyl-[acyl-carrier protein] + H2O (R04428, EC 4.2.1.59). Catalysed by 3-hydroxyacyl-[acyl-carrier-protein] dehydratase: fabZ (DPH57_04435), DPH57_14750.
4) But-2-enoyl-[acyl-carrier protein] <=> Butyryl-[acp]. Butyryl-[acp] + NAD+ <=> But-2-enoyl-[acyl-carrier protein] + NADH + H+ (R04429, EC 1.3.1.9). Catalysed by enoyl-[acyl-carrier protein] reductase I: DPH57_10195. Alternatively: Butyryl-[acp] + NADP+ <=> But-2-enoyl-[acyl-carrier protein] + NADPH + H+ (R04430, EC 1.3.1.10). Catalysed by enoyl-[acyl-carrier protein] reductase I: DPH57_10195.
5) Butyryl-[acp] + Malonyl-[acyl-carrier protein] <=> 3-Oxohexanoyl-[acp]. Butyryl-[acp] + Malonyl-[acyl-carrier protein] <=> 3-Oxohexanoyl-[acp] + CO2 + Acyl-carrier protein (R04952, EC 2.3.1.179, 2.3.1.41). Catalysed by 3-oxoacyl-[acyl-carrier-protein] synthase I: DPH57_14740; 3-oxoacyl-[acyl-carrier-protein] synthase II: fabF.
6) 3-Oxohexanoyl-[acp] <=> (3R)-3-Hydroxyhexanoyl-[acyl-carrier protein]. (3R)-3-Hydroxyhexanoyl-[acyl-carrier protein] + NADP+ <=> 3-Oxohexanoyl-[acp] + NADPH + H+ (R04953, EC 1.1.1.100). Catalysed by 3-oxoacyl-[acyl-carrier protein] reductase: fabG, DPH57_12465, DPH57_13505, DPH57_14730.
7) (3R)-3-Hydroxyhexanoyl-[acyl-carrier protein] <=> trans-Hex-2-enoyl-[acp]. (3R)-3-Hydroxyhexanoyl-[acyl-carrier protein] <=> trans-Hex-2-enoyl-[acp] + H2O (R04954, EC 4.2.1.59). Catalysed by 3-hydroxyacyl-[acyl-carrier-protein] dehydratase: fabZ, DPH57_14750.
8) trans-Hex-2-enoyl-[acp] <=> Hexanoyl-[acp]. Hexanoyl-[acp] + NAD+ <=> trans-Hex-2-enoyl-[acp] + NADH + H+ (R04955, EC 1.3.1.9). Catalysed by enoyl-[acyl-carrier protein] reductase I: DPH57_10195. Alternatively: Hexanoyl-[acp] + NADP+ <=> trans-Hex-2-enoyl-[acp] + NADPH + H+ (R04956, EC 1.3.1.10). Catalysed by enoyl-[acyl-carrier protein] reductase I: DPH57_10195.
9) Hexanoyl-[acp] + Malonyl-[acyl-carrier protein] <=> 3-Oxooctanoyl-[acp]. Hexanoyl-[acp] + Malonyl-[acyl-carrier protein] <=> 3-Oxooctanoyl-[acp] + CO2 + Acyl-carrier protein (R04957, EC 2.3.1.179, 2.3.1.41). Catalysed by 3-oxoacyl-[acyl-carrier-protein] synthase I: DPH57_14740; 3-oxoacyl-[acyl-carrier-protein] synthase II: fabF.
10) 3-Oxooctanoyl-[acp] <=> (3R)-3-Hydroxyoctanoyl-[acyl-carrier protein]. (3R)-3-Hydroxyoctanoyl-[acyl-carrier protein] + NADP+ <=> 3-Oxooctanoyl-[acp] + NADPH + H+ (R04536, EC 1.1.1.100). Catalysed by 3-oxoacyl-[acyl-carrier protein] reductase: fabG, DPH57_12465, DPH57_13505, DPH57_14730.
11) (3R)-3-Hydroxyoctanoyl-[acyl-carrier protein] <=> trans-Oct-2-enoyl-[acp]. (3R)-3-Hydroxyoctanoyl-[acyl-carrier protein] <=> trans-Oct-2-enoyl-[acp] + H2O (R04537, EC 4.2.1.59). Catalysed by 3-hydroxyacyl-[acyl-carrier-protein] dehydratase: fabZ, DPH57_14750.
12) trans-Oct-2-enoyl-[acp] <=> Octanoyl-[acp]. Octanoyl-[acp] + NAD+ <=> trans-Oct-2-enoyl-[acp] + NADH + H+ (R04958, EC 1.3.1.9). Catalysed by enoyl-[acyl-carrier protein] reductase I: DPH57_10195. Alternatively: Octanoyl-[acp] + NADP+ <=> trans-Oct-2-enoyl-[acp] + NADPH + H+ (R04959, EC 1.3.1.10). Catalysed by enoyl-[acyl-carrier protein] reductase I: DPH57_10195.
13) Octanoyl-[acp] + Malonyl-[acyl-carrier protein] <=> 3-Oxodecanoyl-[acp]. Octanoyl-[acp] + Malonyl-[acyl-carrier protein] <=> 3-Oxodecanoyl-[acp] + CO2 + Acyl-carrier protein (R04960, EC 2.3.1.179, 2.3.1.41). Catalysed by 3-oxoacyl-[acyl-carrier-protein] synthase I: DPH57_14740; 3-oxoacyl-[acyl-carrier-protein] synthase II: fabF.
14) 3-Oxodecanoyl-[acp] <=> (3R)-3-Hydroxydecanoyl-[acyl-carrier protein]. (3R)-3-Hydroxydecanoyl-[acyl-carrier protein] + NADP+ <=> 3-Oxodecanoyl-[acp] + NADPH (R04534, EC 1.1.1.100). Catalysed by 3-oxoacyl-[acyl-carrier protein] reductase: fabG, DPH57_12465, DPH57_13505, DPH57_14730.
15) (3R)-3-Hydroxydecanoyl-[acyl-carrier protein] <=> trans-Dec-2-enoyl-[acp]. (3R)-3-Hydroxydecanoyl-[acyl-carrier protein] <=> trans-Dec-2-enoyl-[acp] + H2O (R04535, EC 4.2.1.59). Catalysed by 3-hydroxyacyl-[acyl-carrier-protein] dehydratase: fabZ, DPH57_14750.
16) trans-Dec-2-enoyl-[acp] <=> Decanoyl-[acp]. Decanoyl-[acp] + NAD+ <=> trans-Dec-2-enoyl-[acp] + NADH + H+ (R04961, EC 1.3.1.9). Catalysed by enoyl-[acyl-carrier protein] reductase I: DPH57_10195. Alternatively: Decanoyl-[acp] + NADP+ <=> trans-Dec-2-enoyl-[acp] + NADPH + H+ (R04962, EC 1.3.1.10). Catalysed by enoyl-[acyl-carrier protein] reductase I: DPH57_10195.
17) Decanoyl-[acp] + Malonyl-[acyl-carrier protein] <=> 3-Oxododecanoyl-[acp]. Decanoyl-[acp] + Malonyl-[acyl-carrier protein] <=> 3-Oxododecanoyl-[acp] + CO2 + Acyl-carrier protein (R04963, EC 2.3.1.179, 2.3.1.41). Catalysed by 3-oxoacyl-[acyl-carrier-protein] synthase I: DPH57_14740; 3-oxoacyl-[acyl-carrier-protein] synthase II: fabF.
18) 3-Oxododecanoyl-[acp] <=> (3R)-3-Hydroxydodecanoyl-[acyl-carrier protein]. (3R)-3-Hydroxydodecanoyl-[acyl-carrier protein] + NADP+ <=> 3-Oxododecanoyl-[acp] + NADPH + H+ (R04964, EC 1.1.1.100). Catalysed by 3-oxoacyl-[acyl-carrier protein] reductase: fabG, DPH57_12465, DPH57_13505, DPH57_14730.
19) (3R)-3-Hydroxydodecanoyl-[acyl-carrier protein] <=> trans-Dodec-2-enoyl-[acp]. (3R)-3-Hydroxydodecanoyl-[acyl-carrier protein] <=> trans-Dodec-2-enoyl-[acp] + H2O (R04965, EC 4.2.1.59). Catalysed by 3-hydroxyacyl-[acyl-carrier-protein] dehydratase: fabZ, DPH57_14750.
20) trans-Dodec-2-enoyl-[acp] <=> Dodecanoyl-[acyl-carrier protein]. Dodecanoyl-[acyl-carrier protein] + NAD+ <=> trans-Dodec-2-enoyl-[acp] + NADH + H+ (R04724, EC 1.3.1.9). Catalysed by enoyl-[acyl-carrier protein] reductase I: DPH57_10195. Alternatively: Dodecanoyl-[acyl-carrier protein] + NADP+ <=> trans-Dodec-2-enoyl-[acp] + NADPH + H+ (R04725, EC 1.3.1.10). Catalysed by enoyl-[acyl-carrier protein] reductase I: DPH57_10195.
21) Dodecanoyl-[acyl-carrier protein] + Malonyl-[acyl-carrier protein] <=> 3-Oxotetradecanoyl-[acp]. Dodecanoyl-[acyl-carrier protein] + Malonyl-[acyl-carrier protein] <=> 3-Oxotetradecanoyl-[acp] + CO2 + Acyl-carrier protein (R04726, EC 2.3.1.179, 2.3.1.41). Catalysed by 3-oxoacyl-[acyl-carrier-protein] synthase I: DPH57_14740; 3-oxoacyl-[acyl-carrier-protein] synthase II: fabF.
22) 3-Oxotetradecanoyl-[acp] <=> (3R)-3-Hydroxytetradecanoyl-[acyl-carrier protein]. (3R)-3-Hydroxytetradecanoyl-[acyl-carrier protein] + NADP+ <=> 3-Oxotetradecanoyl-[acp] + NADPH + H+ (R04566, EC 1.1.1.100). Catalysed by 3-oxoacyl-[acyl-carrier protein] reductase: fabG, DPH57_12465, DPH57_13505, DPH57_14730.
23) (3R)-3-Hydroxytetradecanoyl-[acyl-carrier protein] <=> trans-Tetradec-2-enoyl-[acp]. (3R)-3-Hydroxytetradecanoyl-[acyl-carrier protein] <=> trans-Tetradec-2-enoyl-[acp] + H2O (R04568, EC 4.2.1.59). Catalysed by 3-hydroxyacyl-[acyl-carrier-protein] dehydratase: fabZ, DPH57_14750.
24) trans-Tetradec-2-enoyl-[acp] <=> Tetradecanoyl-[acp]. Tetradecanoyl-[acp] + NAD+ <=> trans-Tetradec-2-enoyl-[acp] + NADH + H+ (R04966, EC 1.3.1.9). Catalysed by enoyl-[acyl-carrier protein] reductase I: DPH57_10195. Alternatively: Tetradecanoyl-[acp] + NADP+ <=> trans-Tetradec-2-enoyl-[acp] + NADPH + H+ (R04967, EC 1.3.1.10). Catalysed by enoyl-[acyl-carrier protein] reductase I: DPH57_10195.
25) Tetradecanoyl-[acp] + Malonyl-[acyl-carrier protein] <=> 3-Oxohexadecanoyl-[acp]. Tetradecanoyl-[acp] + Malonyl-[acyl-carrier protein] <=> 3-Oxohexadecanoyl-[acp] + CO2 + Acyl-carrier protein (R04968, EC 2.3.1.179, 2.3.1.41). Catalysed by 3-oxoacyl-[acyl-carrier-protein] synthase I: DPH57_14740; 3-oxoacyl-[acyl-carrier-protein] synthase II: fabF.
26) 3-Oxohexadecanoyl-[acp] <=> (3R)-3-Hydroxypalmitoyl-[acyl-carrier protein]. (3R)-3-Hydroxypalmitoyl-[acyl-carrier protein] + NADP+ <=> 3-Oxohexadecanoyl-[acp] + NADPH + H+ (R04543, EC 1.1.1.100). Catalysed by 3-oxoacyl-[acyl-carrier protein] reductase: fabG, DPH57_12465, DPH57_13505, DPH57_14730.
27) (3R)-3-Hydroxypalmitoyl-[acyl-carrier protein] <=> trans-Hexadec-2-enoyl-[acp]. (3R)-3-Hydroxypalmitoyl-[acyl-carrier protein] <=> trans-Hexadec-2-enoyl-[acp] + H2O (R04544, EC 4.2.1.59). Catalysed by 3-hydroxyacyl-[acyl-carrier-protein] dehydratase: fabZ, DPH57_14750.
28) trans-Hexadec-2-enoyl-[acp] <=> Hexadecanoyl-[acp]. Hexadecanoyl-[acp] + NAD+ <=> trans-Hexadec-2-enoyl-[acp] + NADH + H+ (R04969, EC 1.3.1.9). Catalysed by enoyl-[acyl-carrier protein] reductase I: DPH57_10195. Alternatively: Hexadecanoyl-[acp] + NADP+ <=> trans-Hexadec-2-enoyl-[acp] + NADPH + H+ (R04970, EC 1.3.1.10). Catalysed by enoyl-[acyl-carrier protein] reductase I: DPH57_10195.

Tetrahydrofolate biosynthesis, GTP => THF (module M00126, complete in this genome):
1) GTP <=> Formamidopyrimidine nucleoside triphosphate. GTP + H2O <=> Formamidopyrimidine nucleoside triphosphate (R00428, EC 3.5.4.16). Catalysed by GTP cyclohydrolase IA: folE (DPH57_21515).
2) Formamidopyrimidine nucleoside triphosphate <=> 2,5-Diaminopyrimidine nucleoside triphosphate. Formamidopyrimidine nucleoside triphosphate + H2O <=> 2,5-Diaminopyrimidine nucleoside triphosphate + Formate (R05046, EC 3.5.4.16). Catalysed by GTP cyclohydrolase IA: folE.
3) 2,5-Diaminopyrimidine nucleoside triphosphate <=> 2,5-Diamino-6-(5'-triphosphoryl-3',4'-trihydroxy-2'-oxopentyl)-amino-4-oxopyrimidine (R05048, EC 3.5.4.16). Catalysed by GTP cyclohydrolase IA: folE.
4) 2,5-Diamino-6-(5'-triphosphoryl-3',4'-trihydroxy-2'-oxopentyl)-amino-4-oxopyrimidine <=> 7,8-Dihydroneopterin 3'-triphosphate. 7,8-Dihydroneopterin 3'-triphosphate + H2O <=> 2,5-Diamino-6-(5'-triphosphoryl-3',4'-trihydroxy-2'-oxopentyl)-amino-4-oxopyrimidine (R04639, EC 3.5.4.16). Catalysed by GTP cyclohydrolase IA: folE.
5) 7,8-Dihydroneopterin 3'-triphosphate <=> Dihydroneopterin phosphate. 7,8-Dihydroneopterin 3'-triphosphate + H2O <=> Dihydroneopterin phosphate + Diphosphate (R04638, EC 3.6.1.67). Catalysed by dihydroneopterin triphosphate diphosphatase: DPH57_23410.
6) Dihydroneopterin phosphate <=> 7,8-Dihydroneopterin. Reaction R04621. No gene is listed for this step.
- Alternative to steps 5-6: 7,8-Dihydroneopterin 3'-triphosphate <=> 7,8-Dihydroneopterin. 7,8-Dihydroneopterin 3'-triphosphate + 3 H2O <=> 7,8-Dihydroneopterin + 3 Orthophosphate (R04620, EC 3.1.3.1). Catalysed by alkaline phosphatase: DPH57_05110, DPH57_05115; alkaline phosphatase D: DPH57_18815, DPH57_21135, DPH57_25140.
7) 7,8-Dihydroneopterin <=> 6-(Hydroxymethyl)-7,8-dihydropterin. 7,8-Dihydroneopterin <=> Glycolaldehyde + 6-(Hydroxymethyl)-7,8-dihydropterin (R03504, EC 4.1.2.25). Catalysed by 7,8-dihydroneopterin aldolase/epimerase/oxygenase: DPH57_22345.
8) 6-(Hydroxymethyl)-7,8-dihydropterin <=> 6-Hydroxymethyl-7,8-dihydropterin diphosphate. ATP + 6-(Hydroxymethyl)-7,8-dihydropterin <=> AMP + 6-Hydroxymethyl-7,8-dihydropterin diphosphate (R03503, EC 2.7.6.3). Catalysed by 2-amino-4-hydroxy-6-hydroxymethyldihydropteridine diphosphokinase: folK (DPH57_17630).
9) From the product of step 7: 6-(Hydroxymethyl)-7,8-dihydropterin <=> Dihydropteroate. 6-(Hydroxymethyl)-7,8-dihydropterin + 4-Aminobenzoate <=> Dihydropteroate + H2O (R03066, EC 2.5.1.15). Catalysed by dihydropteroate synthase: folP (DPH57_09965).
10) From the product of step 8: 6-Hydroxymethyl-7,8-dihydropterin diphosphate <=> Dihydropteroate. 6-Hydroxymethyl-7,8-dihydropterin diphosphate + 4-Aminobenzoate <=> Diphosphate + Dihydropteroate (R03067, EC 2.5.1.15). Catalysed by dihydropteroate synthase: folP.
11) Dihydropteroate <=> Dihydrofolate. ATP + Dihydropteroate + L-Glutamate <=> ADP + Orthophosphate + Dihydrofolate (R02237, EC 6.3.2.12, 6.3.2.17). Catalysed by dihydrofolate synthase / folylpolyglutamate synthase: DPH57_00310.
12) Dihydrofolate <=> Tetrahydrofolate. Tetrahydrofolate + NAD+ <=> Dihydrofolate + NADH + H+ (R00936, EC 1.5.1.3). Catalysed by dihydrofolate reductase: DPH57_07200. Alternatively: Tetrahydrofolate + NADP+ <=> Dihydrofolate + NADPH + H+ (R00939, EC 1.5.1.3). Catalysed by dihydrofolate reductase: DPH57_07200.

Citrate cycle (TCA cycle, Krebs cycle) (module M00009, complete in this genome):
1) Acetyl-CoA + Oxaloacetate <=> Citrate. Citrate + CoA <=> Acetyl-CoA + H2O + Oxaloacetate (R00351, EC 2.3.3.1, 2.3.3.5). Catalysed by citrate synthase: gltA (DPH57_00820); 2-methylcitrate synthase: DPH57_11995.
2) Citrate <=> Isocitrate. Citrate <=> cis-Aconitate + H2O (R01325, EC 4.2.1.3). Catalysed by aconitate hydratase A / 2-methylisocitrate dehydratase: acnA (DPH57_00770). Then: Isocitrate <=> cis-Aconitate + H2O (R01900, EC 4.2.1.3). Catalysed by aconitate hydratase A / 2-methylisocitrate dehydratase: acnA. Alternatively: Citrate <=> Isocitrate (R01324, EC 4.2.1.3). Catalysed by aconitate hydratase A / 2-methylisocitrate dehydratase: acnA.
3) Isocitrate <=> 2-Oxoglutarate. Isocitrate + NADP+ <=> Oxalosuccinate + NADPH + H+ (R01899, EC 1.1.1.42). Catalysed by isocitrate dehydrogenase: DPH57_12070, DPH57_12080. Then: Oxalosuccinate <=> 2-Oxoglutarate + CO2 (R00268, EC 1.1.1.42). Catalysed by isocitrate dehydrogenase: DPH57_12070, DPH57_12080. Alternatively: Isocitrate + NADP+ <=> 2-Oxoglutarate + CO2 + NADPH + H+ (R00267, EC 1.1.1.42). Catalysed by isocitrate dehydrogenase: DPH57_12070, DPH57_12080.
4) 2-Oxoglutarate + Enzyme N6-(lipoyl)lysine => [Dihydrolipoyllysine-residue succinyltransferase] S-succinyldihydrolipoyllysine. 2-Oxoglutarate + Thiamin diphosphate <=> 3-Carboxy-1-hydroxypropyl-ThPP + CO2 (R00621, EC 1.2.4.2). Catalysed by 2-oxoglutarate dehydrogenase E1 component: sucA (DPH57_00850). Then: 3-Carboxy-1-hydroxypropyl-ThPP + Enzyme N6-(lipoyl)lysine <=> [Dihydrolipoyllysine-residue succinyltransferase] S-succinyldihydrolipoyllysine + Thiamin diphosphate (R03316, EC 1.2.4.2). Catalysed by 2-oxoglutarate dehydrogenase E1 component: sucA. Alternatively: 2-Oxoglutarate + Enzyme N6-(lipoyl)lysine <=> [Dihydrolipoyllysine-residue succinyltransferase] S-succinyldihydrolipoyllysine + CO2 (R01700, EC 1.2.4.2). Catalysed by 2-oxoglutarate dehydrogenase E1 component: sucA.
5) [Dihydrolipoyllysine-residue succinyltransferase] S-succinyldihydrolipoyllysine => Succinyl-CoA + Enzyme N6-(dihydrolipoyl)lysine. Succinyl-CoA + Enzyme N6-(dihydrolipoyl)lysine <=> CoA + [Dihydrolipoyllysine-residue succinyltransferase] S-succinyldihydrolipoyllysine (R02570, EC 2.3.1.61). Catalysed by 2-oxoglutarate dehydrogenase E2 component (dihydrolipoamide succinyltransferase): DPH57_00855.
6) Enzyme N6-(dihydrolipoyl)lysine <=> Enzyme N6-(lipoyl)lysine. Enzyme N6-(dihydrolipoyl)lysine + NAD+ <=> Enzyme N6-(lipoyl)lysine + NADH + H+ (R07618, EC 1.8.1.4). Catalysed by dihydrolipoyl dehydrogenase: lpdA (DPH57_00865), DPH57_21085.
7) Succinyl-CoA <=> Succinate. ATP + Succinate + CoA <=> ADP + Orthophosphate + Succinyl-CoA (R00405, EC 6.2.1.5). Catalysed by succinyl-CoA synthetase alpha subunit: DPH57_17535; succinyl-CoA synthetase beta subunit: DPH57_17540. Alternatively: Succinyl-CoA + Acetate <=> Acetyl-CoA + Succinate (R10343, EC 2.8.3.18). Catalysed by succinyl-CoA:acetate CoA-transferase: DPH57_00730.
8) Succinate <=> Fumarate. Quinone + Succinate <=> Hydroquinone + Fumarate (R02164, EC 1.3.5.1). Catalysed by succinate dehydrogenase flavoprotein subunit: DPH57_00805; succinate dehydrogenase iron-sulfur subunit: sdhB (DPH57_00810); succinate dehydrogenase cytochrome b subunit: sdhC (DPH57_00795); succinate dehydrogenase membrane anchor subunit: sdhD (DPH57_00800).
9) Fumarate <=> (S)-Malate. (S)-Malate <=> Fumarate + H2O (R01082, EC 4.2.1.2). Catalysed by fumarate hydratase, class I: DPH57_13555; fumarate hydratase, class II: fumC (DPH57_12920).
10) (S)-Malate <=> Oxaloacetate. (S)-Malate + NAD+ <=> Oxaloacetate + NADH + H+ (R00342, EC 1.1.1.37). Catalysed by malate dehydrogenase: DPH57_00785.

Valine/isoleucine biosynthesis, pyruvate => valine / 2-oxobutanoate => isoleucine (module M00019, complete in this genome):
1) Pyruvate <=> (S)-2-Acetolactate. (S)-2-Acetolactate + CO2 <=> 2 Pyruvate (R00226, EC 2.2.1.6). Catalysed by acetolactate synthase I/II/III large subunit: DPH57_01380, DPH57_14960; acetolactate synthase I/III small subunit: DPH57_01385.
2) (S)-2-Acetolactate <=> 3-Hydroxy-3-methyl-2-oxobutanoic acid (R05071, EC 1.1.1.86). Catalysed by ketol-acid reductoisomerase: DPH57_01390.
3) 3-Hydroxy-3-methyl-2-oxobutanoic acid => (R)-2,3-Dihydroxy-3-methylbutanoate. (R)-2,3-Dihydroxy-3-methylbutanoate + NADP+ <=> 3-Hydroxy-3-methyl-2-oxobutanoic acid + NADPH + H+ (R04440, EC 1.1.1.86). Catalysed by ketol-acid reductoisomerase: DPH57_01390.
- Alternative to steps 2-3: (S)-2-Acetolactate => (R)-2,3-Dihydroxy-3-methylbutanoate. (R)-2,3-Dihydroxy-3-methylbutanoate + NADP+ <=> (S)-2-Acetolactate + NADPH + H+ (R04439, EC 1.1.1.86). Catalysed by ketol-acid reductoisomerase: DPH57_01390.
4) (R)-2,3-Dihydroxy-3-methylbutanoate <=> 3-Methyl-2-oxobutanoic acid. (R)-2,3-Dihydroxy-3-methylbutanoate <=> 3-Methyl-2-oxobutanoic acid + H2O (R04441, EC 4.2.1.9). Catalysed by dihydroxy-acid dehydratase: DPH57_25710.
5) 3-Methyl-2-oxobutanoic acid <=> L-Valine. L-Valine + 2-Oxoglutarate <=> 3-Methyl-2-oxobutanoic acid + L-Glutamate (R01214, EC 2.6.1.42). Catalysed by branched-chain amino acid aminotransferase: DPH57_11130.
6) New starting compound: 2-Oxobutanoate <=> (S)-2-Aceto-2-hydroxybutanoate. Pyruvate + 2-Oxobutanoate <=> (S)-2-Aceto-2-hydroxybutanoate + CO2 (R08648, EC 2.2.1.6). Catalysed by acetolactate synthase I/II/III large subunit: DPH57_01380, DPH57_14960; acetolactate synthase I/III small subunit: DPH57_01385.
7) (S)-2-Aceto-2-hydroxybutanoate <=> (R)-3-Hydroxy-3-methyl-2-oxopentanoate (R05069, EC 1.1.1.86). Catalysed by ketol-acid reductoisomerase: DPH57_01390.
8) (R)-3-Hydroxy-3-methyl-2-oxopentanoate => (R)-2,3-Dihydroxy-3-methylpentanoate. (R)-2,3-Dihydroxy-3-methylpentanoate + NADP+ <=> (R)-3-Hydroxy-3-methyl-2-oxopentanoate + NADPH + H+ (R05068, EC 1.1.1.86). Catalysed by ketol-acid reductoisomerase: DPH57_01390.
9) (R)-2,3-Dihydroxy-3-methylpentanoate <=> (S)-3-Methyl-2-oxopentanoic acid. (R)-2,3-Dihydroxy-3-methylpentanoate <=> (S)-3-Methyl-2-oxopentanoic acid + H2O (R05070, EC 4.2.1.9). Catalysed by dihydroxy-acid dehydratase: DPH57_25710.
10) (S)-3-Methyl-2-oxopentanoic acid <=> L-Isoleucine. L-Isoleucine + 2-Oxoglutarate <=> (S)-3-Methyl-2-oxopentanoic acid + L-Glutamate (R02199, EC 2.6.1.42). Catalysed by branched-chain amino acid aminotransferase: DPH57_11130.

De novo purine biosynthesis, PRPP + glutamine => IMP (module M00048, complete in this genome):
1) 5-Phospho-alpha-D-ribose 1-diphosphate + L-Glutamine <=> 5-Phosphoribosylamine. 5-Phosphoribosylamine + Diphosphate + L-Glutamate <=> L-Glutamine + 5-Phospho-alpha-D-ribose 1-diphosphate + H2O (R01072, EC 2.4.2.14). Catalysed by amidophosphoribosyltransferase: DPH57_00325.
2) 5-Phosphoribosylamine <=> 5'-Phosphoribosylglycinamide. ATP + 5-Phosphoribosylamine + Glycine <=> ADP + Orthophosphate + 5'-Phosphoribosylglycinamide (R04144, EC 6.3.4.13). Catalysed by phosphoribosylamine---glycine ligase: DPH57_25125.
3) 5'-Phosphoribosylglycinamide <=> 5'-Phosphoribosyl-N-formylglycinamide. 10-Formyltetrahydrofolate + 5'-Phosphoribosylglycinamide <=> Tetrahydrofolate + 5'-Phosphoribosyl-N-formylglycinamide (R04325, EC 2.1.2.2). Catalysed by phosphoribosylglycinamide formyltransferase 1: DPH57_25975.
4) 5'-Phosphoribosyl-N-formylglycinamide <=> 2-(Formamido)-N1-(5'-phosphoribosyl)acetamidine. ATP + 5'-Phosphoribosyl-N-formylglycinamide + L-Glutamine + H2O <=> ADP + Orthophosphate + 2-(Formamido)-N1-(5'-phosphoribosyl)acetamidine + L-Glutamate (R04463, EC 6.3.5.3). Catalysed by phosphoribosylformylglycinamidine synthase: DPH57_06155.
5) 2-(Formamido)-N1-(5'-phosphoribosyl)acetamidine <=> Aminoimidazole ribotide. ATP + 2-(Formamido)-N1-(5'-phosphoribosyl)acetamidine <=> ADP + Orthophosphate + Aminoimidazole ribotide (R04208, EC 6.3.3.1). Catalysed by phosphoribosylformylglycinamidine cyclo-ligase: DPH57_17610.
6) Aminoimidazole ribotide <=> 5-Carboxyamino-1-(5-phospho-D-ribosyl)imidazole. ATP + Aminoimidazole ribotide + HCO3- <=> ADP + Orthophosphate + 5-Carboxyamino-1-(5-phospho-D-ribosyl)imidazole (R07404, EC 6.3.4.18). Catalysed by 5-(carboxyamino)imidazole ribonucleotide synthase: DPH57_17425.
7) 5-Carboxyamino-1-(5-phospho-D-ribosyl)imidazole <=> 1-(5-Phospho-D-ribosyl)-5-amino-4-imidazolecarboxylate (R07405, EC 5.4.99.18). Catalysed by 5-(carboxyamino)imidazole ribonucleotide mutase: purE (DPH57_17430).
8) 1-(5-Phospho-D-ribosyl)-5-amino-4-imidazolecarboxylate <=> 1-(5'-Phosphoribosyl)-5-amino-4-(N-succinocarboxamide)-imidazole. ATP + 1-(5-Phospho-D-ribosyl)-5-amino-4-imidazolecarboxylate + L-Aspartate <=> ADP + Orthophosphate + 1-(5'-Phosphoribosyl)-5-amino-4-(N-succinocarboxamide)-imidazole (R04591, EC 6.3.2.6). Catalysed by phosphoribosylaminoimidazole-succinocarboxamide synthase: DPH57_17435.
9) 1-(5'-Phosphoribosyl)-5-amino-4-(N-succinocarboxamide)-imidazole <=> 1-(5'-Phosphoribosyl)-5-amino-4-imidazolecarboxamide. 1-(5'-Phosphoribosyl)-5-amino-4-(N-succinocarboxamide)-imidazole <=> Fumarate + 1-(5'-Phosphoribosyl)-5-amino-4-imidazolecarboxamide (R04559, EC 4.3.2.2). Catalysed by adenylosuccinate lyase: DPH57_18405.
10) 1-(5'-Phosphoribosyl)-5-amino-4-imidazolecarboxamide <=> 1-(5'-Phosphoribosyl)-5-formamido-4-imidazolecarboxamide. 10-Formyltetrahydrofolate + 1-(5'-Phosphoribosyl)-5-amino-4-imidazolecarboxamide <=> Tetrahydrofolate + 1-(5'-Phosphoribosyl)-5-formamido-4-imidazolecarboxamide (R04560, EC 2.1.2.3). Catalysed by phosphoribosylaminoimidazolecarboxamide formyltransferase / IMP cyclohydrolase: purH (DPH57_15540).
11) 1-(5'-Phosphoribosyl)-5-formamido-4-imidazolecarboxamide <=> IMP. IMP + H2O <=> 1-(5'-Phosphoribosyl)-5-formamido-4-imidazolecarboxamide (R01127, EC 3.5.4.10). Catalysed by phosphoribosylaminoimidazolecarboxamide formyltransferase / IMP cyclohydrolase: purH.

Heme biosynthesis, plants and bacteria, glutamate => heme (module M00121, complete in this genome):
1) L-Glutamate <=> L-Glutamyl-tRNA(Glu). tRNA(Glu) + L-Glutamate + ATP <=> L-Glutamyl-tRNA(Glu) + Diphosphate + AMP (R05578, EC 6.1.1.17). Catalysed by glutamyl-tRNA synthetase: DPH57_02385.
2) L-Glutamyl-tRNA(Glu) <=> (S)-4-Amino-5-oxopentanoate. L-Glutamyl-tRNA(Glu) + NADPH + H+ <=> (S)-4-Amino-5-oxopentanoate + tRNA(Glu) + NADP+ (R04109, EC 1.2.1.70). Catalysed by glutamyl-tRNA reductase: DPH57_19485.
3) (S)-4-Amino-5-oxopentanoate <=> 5-Aminolevulinate. 5-Aminolevulinate <=> (S)-4-Amino-5-oxopentanoate (R02272, EC 5.4.3.8). Catalysed by glutamate-1-semialdehyde 2,1-aminomutase: hemL (DPH57_16285).
4) 5-Aminolevulinate <=> Porphobilinogen. 2 5-Aminolevulinate <=> Porphobilinogen + 2 H2O (R00036, EC 4.2.1.24). Catalysed by porphobilinogen synthase: DPH57_22910.
5) Porphobilinogen <=> Hydroxymethylbilane. 4 Porphobilinogen + H2O <=> Hydroxymethylbilane + 4 Ammonia (R00084, EC 2.5.1.61). Catalysed by hydroxymethylbilane synthase: DPH57_10740.
6) Hydroxymethylbilane <=> Uroporphyrinogen III. Hydroxymethylbilane <=> Uroporphyrinogen III + H2O (R03165, EC 4.2.1.75). Catalysed by uroporphyrinogen-III synthase: DPH57_10735.
7) Uroporphyrinogen III <=> Coproporphyrinogen III. Uroporphyrinogen III <=> Coproporphyrinogen III + 4 CO2 (R03197, EC 4.1.1.37). Catalysed by uroporphyrinogen decarboxylase: DPH57_21065.
8) Coproporphyrinogen III <=> Protoporphyrinogen IX. Coproporphyrinogen III + Oxygen <=> Protoporphyrinogen IX + 2 CO2 + 2 H2O (R03220, EC 1.3.3.3). Catalysed by coproporphyrinogen III oxidase: DPH57_25120. Alternatively: Coproporphyrinogen III + 2 S-Adenosyl-L-methionine <=> Protoporphyrinogen IX + 2 CO2 + 2 L-Methionine + 2 5'-Deoxyadenosine (R06895, EC 1.3.98.3). Catalysed by oxygen-independent coproporphyrinogen III oxidase: hemN (DPH57_05495), hemN (DPH57_20480).
9) Protoporphyrinogen IX <=> Protoporphyrin. Protoporphyrinogen IX + 3 Acceptor <=> Protoporphyrin + 3 Reduced acceptor (R12605, EC 1.3.99.-). Catalysed by protoporphyrinogen IX oxidase: DPH57_18120.
10) Protoporphyrin <=> Heme. Protoporphyrin + Fe2+ <=> Heme + 2 H+ (R00310, EC 4.98.1.1). Catalysed by protoporphyrin/coproporphyrin ferrochelatase: DPH57_17845.

Histidine biosynthesis, PRPP => histidine (module M00026, complete in this genome):
1) 5-Phospho-alpha-D-ribose 1-diphosphate <=> 1-(5-Phospho-D-ribosyl)-ATP. 1-(5-Phospho-D-ribosyl)-ATP + Diphosphate <=> ATP + 5-Phospho-alpha-D-ribose 1-diphosphate (R01071, EC 2.4.2.17). Catalysed by ATP phosphoribosyltransferase: DPH57_20935; ATP phosphoribosyltransferase regulatory subunit: DPH57_01015.
2) 1-(5-Phospho-D-ribosyl)-ATP <=> Phosphoribosyl-AMP. 1-(5-Phospho-D-ribosyl)-ATP + H2O <=> Phosphoribosyl-AMP + Diphosphate (R04035, EC 3.6.1.31). Catalysed by phosphoribosyl-ATP pyrophosphohydrolase: DPH57_20980.
3) Phosphoribosyl-AMP <=> 5-(5-Phospho-D-ribosylaminoformimino)-1-(5-phosphoribosyl)-imidazole-4-carboxamide. Phosphoribosyl-AMP + H2O <=> 5-(5-Phospho-D-ribosylaminoformimino)-1-(5-phosphoribosyl)-imidazole-4-carboxamide (R04037, EC 3.5.4.19). Catalysed by phosphoribosyl-AMP cyclohydrolase: DPH57_20975.
4) 5-(5-Phospho-D-ribosylaminoformimino)-1-(5-phosphoribosyl)-imidazole-4-carboxamide <=> N-(5'-Phospho-D-1'-ribulosylformimino)-5-amino-1-(5''-phospho-D-ribosyl)-4-imidazolecarboxamide (R04640, EC 5.3.1.16). Catalysed by phosphoribosylformimino-5-aminoimidazole carboxamide ribotide isomerase: hisA (DPH57_20965).
5) N-(5'-Phospho-D-1'-ribulosylformimino)-5-amino-1-(5''-phospho-D-ribosyl)-4-imidazolecarboxamide <=> D-erythro-1-(Imidazol-4-yl)glycerol 3-phosphate. N-(5'-Phospho-D-1'-ribulosylformimino)-5-amino-1-(5''-phospho-D-ribosyl)-4-imidazolecarboxamide + L-Glutamine <=> D-erythro-1-(Imidazol-4-yl)glycerol 3-phosphate + 1-(5'-Phosphoribosyl)-5-amino-4-imidazolecarboxamide + L-Glutamate (R04558, EC 4.3.2.10). Catalysed by imidazole glycerol-phosphate synthase subunit HisF: DPH57_20970; imidazole glycerol-phosphate synthase subunit HisH: DPH57_20960.
6) D-erythro-1-(Imidazol-4-yl)glycerol 3-phosphate <=> 3-(Imidazol-4-yl)-2-oxopropyl phosphate. D-erythro-1-(Imidazol-4-yl)glycerol 3-phosphate <=> 3-(Imidazol-4-yl)-2-oxopropyl phosphate + H2O (R03457, EC 4.2.1.19). Catalysed by imidazoleglycerol-phosphate dehydratase: DPH57_20955.
7) 3-(Imidazol-4-yl)-2-oxopropyl phosphate <=> L-Histidinol phosphate. L-Histidinol phosphate + 2-Oxoglutarate <=> 3-(Imidazol-4-yl)-2-oxopropyl phosphate + L-Glutamate (R03243, EC 2.6.1.9). Catalysed by histidinol-phosphate aminotransferase: DPH57_12720, DPH57_20950.
8) L-Histidinol phosphate <=> L-Histidinol. L-Histidinol phosphate + H2O <=> L-Histidinol + Orthophosphate (R03013, EC 3.1.3.15). Catalysed by histidinol-phosphatase: DPH57_17620.
9) L-Histidinol <=> L-Histidinal. L-Histidinol + NAD+ <=> L-Histidinal + NADH + H+ (R03012, EC 1.1.1.23). Catalysed by histidinol dehydrogenase: hisD (DPH57_20940).
10) L-Histidinal <=> L-Histidine. L-Histidinal + H2O + NAD+ <=> L-Histidine + NADH + H+ (R01163, EC 1.1.1.23). Catalysed by histidinol dehydrogenase: hisD.

Glycolysis (Embden-Meyerhof pathway), glucose => pyruvate (module M00001, complete in this genome):
1) alpha-D-Glucose <=> alpha-D-Glucose 6-phosphate. ATP + alpha-D-Glucose <=> ADP + alpha-D-Glucose 6-phosphate (R01786, EC 2.7.1.2). Catalysed by glucokinase: DPH57_13740, DPH57_25640.
2) alpha-D-Glucose 6-phosphate <=> D-Fructose 6-phosphate (R13199, EC 5.3.1.9). Catalysed by glucose-6-phosphate isomerase: DPH57_26770.
